Lactobacillus johnsonii strain BS15 (Tjmoutinho/Lactobacillus): Reactions with no subsystem (part 2 of 2)
Organism: Lactobacillus johnsonii
248 reactions and 198 genes.

121. 2-Acetolactate carboxy-lyase, EC 4.1.1.5
   H+ + ALCTT -> CO2 + ACTN  (cytosol)
   Genes: 33959_._180_._peg_._437

122. NAD kinase (dTTP), EC 2.7.1.23
   NAD + TTP <-> NADP + H+ + dTDP  (cytosol)
   Genes: 33959_._180_._peg_._756

123. methionyl aminopeptidase
   H2O + gly-pro-L -> Glycine + L-Proline  (cytosol)
   Genes: 33959_._180_._peg_._2003 or 33959_._180_._peg_._2049

124. isotetradecanoyl-phosphatidate cytidylyltransferase, EC 2.7.7.41
   CTP + 1,2-diisotetradecanoyl-sn-glycerol 3-phosphate <-> PPi + H+ + CDP-1,2-diisotetradecanoylglycerol  (cytosol)
   Genes: 33959_._180_._peg_._69

125. lactate oxidation, EC 1.1.2.3
   L-Lactate + Ubiquinone-8 -> Pyruvate + Ubiquinol-8  (cytosol)
   Genes: 33959_._180_._peg_._1253 or 33959_._180_._peg_._1608 or 33959_._180_._peg_._178 or 33959_._180_._peg_._179 or 33959_._180_._peg_._917

126. 2-Acetolactate pyruvate-lyase (carboxylating), EC 2.2.1.6
   TPP + ALCTT <-> Pyruvate + 2-Hydroxyethyl-ThPP  (cytosol)
   Genes: 33959_._180_._peg_._438 or 33959_._180_._peg_._439

127. Biuret amidohydrolase, EC 3.5.1.84
   H2O + H+ + Biuret <-> CO2 + NH3 + Urea  (cytosol)
   Genes: 33959_._180_._peg_._1259 or 33959_._180_._peg_._581

128. Undecaprenyl-diphospho-N-acetylmuramoyl-(N-acetylglucosamine)-, EC 6.3.1.2
   ATP + NH3 + Undecaprenyl-diphospho-N-acetylmuramoyl-(N-acetylglucosamine)-L-alanyl-D-glutamyl-L-lysyl-D-alanyl-D-alanine -> ADP + Phosphate + H+ + Undecaprenyl-diphospho-N-acetylmuramoyl-(N-acetylglucosamine)-L-alanyl-D-glutaminyl-L-lysyl-D-alanyl-D-alanine  (cytosol)
   Genes: 33959_._180_._peg_._783

129. guanylate kinase (GMP:dATP)
   H+ + dATP + GMP <-> GDP + dADP  (cytosol)
   Genes: 33959_._180_._peg_._2060

130. rxn03282, EC 1.1.1.1
   NAD + 5beta-Cholestane-3alpha,7alpha,26-triol <-> NADH + H+ + 3alpha,7alpha-Dihydroxy-5beta-cholestan-26-al  (cytosol)
   Genes: 33959_._180_._peg_._938

131. Isomaltose 6-alpha-D-glucanohydrolase, EC 3.2.1.10
   H2O + Brachiose -> 2 D-Glucose  (cytosol)
   Genes: 33959_._180_._peg_._1540

132. RNA transcription
   -> RNA transcription  (cytosol)
   Genes: (33959_._180_._peg_._1625 or 33959_._180_._peg_._1626) and (33959_._180_._peg_._2082 or 33959_._180_._peg_._7 or 33959_._180_._peg_._8) and 33959_._180_._peg_._1284 and 33959_._180_._peg_._1374 and 33959_._180_._peg_._1375 and 33959_._180_._peg_._1627 and 33959_._180_._peg_._1661 and 33959_._180_._peg_._212 and 33959_._180_._peg_._74

133. CDP-diacylglycerol synthetase (n-C12:0), EC 2.7.7.41
   CTP + 1,2-didodecanoyl-sn-glycerol 3-phosphate <-> PPi + H+ + CDP-1,2-didodecanoylglycerol  (cytosol)
   Genes: 33959_._180_._peg_._69

134. alpha-D-Hexose 1-phosphate 1,6-phosphomutase, EC 5.4.2.2
   alpha-D-Hexose 1-phosphate <-> alpha-D-Hexose 6-phosphate  (cytosol)
   Genes: 33959_._180_._peg_._1543

135. formaldehyde:NAD+ oxidoreductase (mycothiol-formylating), EC 1.2.1.-, 1.2.1.66
   NAD + Formaldehyde + Mycothiol <-> NADH + H+ + S-Formylmycothiol  (cytosol)
   Genes: 33959_._180_._peg_._413

136. aminopeptidase, EC 3.4.13.18
   H2O + Ala-Leu -> L-Alanine + L-Leucine  (cytosol)
   Genes: 33959_._180_._peg_._2003 or 33959_._180_._peg_._2049

137. isotetradecanoyl-lipoteichoic acid synthesis (n=24), linked, unsubstituted, EC 2.7.8.12
   24 CDPglycerol + Diglucosyl-1,2 diisotetradecanoylglycerol <-> 24 CMP + 24 H+ + Isotetradecanoyllipoteichoic acid (n=24), linked, unsubstituted  (cytosol)
   Genes: 33959_._180_._peg_._905

138. isotetradecanoyl-lipoteichoic acid synthesis (n=24), unlinked, D-alanine substituted
   24 ATP + 24 D-Alanine + Isotetradecanoyllipoteichoic acid (n=24), linked, unsubstituted -> 24 PPi + 24 AMP + 48 H+ + Isotetradecanoyllipoteichoic acid (n=24), linked, D-alanine substituted  (cytosol)
   Genes: 33959_._180_._peg_._1194

139. isotetradecanoyl-lipoteichoic acid synthesis (n=24), linked, glucose substituted, EC 2.4.1.52
   24 UDP-glucose + Isotetradecanoyllipoteichoic acid (n=24), linked, unsubstituted <-> 24 UDP + Isotetradecanoyllipoteichoic acid (n=24), linked, glucose substituted  (cytosol)
   Genes: 33959_._180_._peg_._911

140. Secondary_alcohol:NAD+ oxidoreductase, EC 1.1.1.1
   NAD + Secondary alcohol <-> NADH + H+ + Ketone  (cytosol)
   Genes: 33959_._180_._peg_._938

141. Protein biosynthesis
   -> Protein biosynthesis  (cytosol)
   Genes: (33959_._180_._peg_._1634 or 33959_._180_._peg_._1635) and (33959_._180_._peg_._1732 or 33959_._180_._peg_._790) and 33959_._180_._peg_._1285 and 33959_._180_._peg_._1292 and 33959_._180_._peg_._1294 and 33959_._180_._peg_._1297 and 33959_._180_._peg_._1502 and 33959_._180_._peg_._1526 and 33959_._180_._peg_._1531 and 33959_._180_._peg_._1602 and 33959_._180_._peg_._1614 and 33959_._180_._peg_._1622 and 33959_._180_._peg_._1629 and 33959_._180_._peg_._1630 and 33959_._180_._peg_._1633 and 33959_._180_._peg_._1636 and 33959_._180_._peg_._1637 and 33959_._180_._peg_._1638 and 33959_._180_._peg_._1639 and 33959_._180_._peg_._1640 and 33959_._180_._peg_._1641 and 33959_._180_._peg_._1642 and 33959_._180_._peg_._1643 and 33959_._180_._peg_._1644 and 33959_._180_._peg_._1645 and 33959_._180_._peg_._1646 and 33959_._180_._peg_._1647 and 33959_._180_._peg_._1648 and 33959_._180_._peg_._1649 and 33959_._180_._peg_._1650 and 33959_._180_._peg_._1651 and 33959_._180_._peg_._1652 and 33959_._180_._peg_._1653 and 33959_._180_._peg_._1654 and 33959_._180_._peg_._1658 and 33959_._180_._peg_._1659 and 33959_._180_._peg_._1660 and 33959_._180_._peg_._1662 and 33959_._180_._peg_._1667 and 33959_._180_._peg_._1668 and 33959_._180_._peg_._1722 and 33959_._180_._peg_._1723 and 33959_._180_._peg_._1736 and 33959_._180_._peg_._1740 and 33959_._180_._peg_._1808 and 33959_._180_._peg_._1855 and 33959_._180_._peg_._1861 and 33959_._180_._peg_._190 and 33959_._180_._peg_._191 and 33959_._180_._peg_._203 and 33959_._180_._peg_._2047 and 33959_._180_._peg_._2048 and 33959_._180_._peg_._2063 and 33959_._180_._peg_._2070 and 33959_._180_._peg_._209 and 33959_._180_._peg_._210 and 33959_._180_._peg_._28 and 33959_._180_._peg_._31 and 33959_._180_._peg_._315 and 33959_._180_._peg_._499 and 33959_._180_._peg_._568 and 33959_._180_._peg_._569 and 33959_._180_._peg_._595 and 33959_._180_._peg_._618 and 33959_._180_._peg_._627 and 33959_._180_._peg_._64 and 33959_._180_._peg_._795 and 33959_._180_._peg_._796 and 33959_._180_._peg_._812 and 33959_._180_._peg_._813 and 33959_._180_._peg_._819 and 33959_._180_._peg_._893 and 33959_._180_._peg_._894 and 33959_._180_._peg_._895 and 33959_._180_._peg_._959

142. CDP-diacylglycerol synthetase (n-C16:1), EC 2.7.7.41
   CTP + 1,2-dihexadec-9-enoyl-sn-glycerol 3-phosphate <-> PPi + H+ + CDP-1,2-dihexadec-9-enoylglycerol  (cytosol)
   Genes: 33959_._180_._peg_._69

143. anteisopentadecanoyl-phosphatidate cytidylyltransferase, EC 2.7.7.41
   CTP + 1,2-dianteisopentadecanoyl-sn-glycerol 3-phosphate <-> PPi + H+ + CDP-1,2-dianteisopentadecanoylglycerol  (cytosol)
   Genes: 33959_._180_._peg_._69

144. Maltodextrin glucosidase (dextrin)
   5 H2O + Dextrin -> 6 D-Glucose  (cytosol)
   Genes: 33959_._180_._peg_._1540

145. UDPglucosamine 4-epimerase, EC 5.1.3.16
   UDP-glucosamine <-> UDP-galactosamine  (cytosol)
   Genes: 33959_._180_._peg_._1064 or 33959_._180_._peg_._930

146. Arbutin 6-phosphate glucohydrolase, EC 3.2.1.86
   H2O + Arbutin-6P <-> D-glucose-6-phosphate + Quinol  (cytosol)
   Genes: 33959_._180_._peg_._1120 or 33959_._180_._peg_._1511 or 33959_._180_._peg_._1515 or 33959_._180_._peg_._1521

147. 6-phospho-beta-glucosidase
   H2O + Salicin-6P -> D-glucose-6-phosphate + Saligenin  (cytosol)
   Genes: 33959_._180_._peg_._1120 or 33959_._180_._peg_._1511 or 33959_._180_._peg_._1515 or 33959_._180_._peg_._1521

148. rxn04132
   H2O + 5-Hydroxyisourate -> CO2 + H+ + (R)-Allantoin  (cytosol)

149. L-Lactate dehydrogenase (menaquinone), EC 1.1.2.3
   L-Lactate + Menaquinone 8 -> Pyruvate + Menaquinol 8  (cytosol)
   Genes: 33959_._180_._peg_._1253 or 33959_._180_._peg_._1608 or 33959_._180_._peg_._178 or 33959_._180_._peg_._179 or 33959_._180_._peg_._917

150. anteisopentadecanoyl-lipoteichoic acid synthesis (n=24), linked, unsubstituted, EC 2.7.8.12
   24 CDPglycerol + Diglucosyl-1,2 dianteisopentadecanoylglycerol <-> 24 CMP + 24 H+ + Anteisopentadecanoyllipoteichoic acid (n=24), linked, unsubstituted  (cytosol)
   Genes: 33959_._180_._peg_._905

151. anteisopentadecanoyl-lipoteichoic acid synthesis (n=24), linked, glucose substituted, EC 2.4.1.52
   24 UDP-glucose + Anteisopentadecanoyllipoteichoic acid (n=24), linked, unsubstituted <-> 24 UDP + Anteisopentadecanoyllipoteichoic acid (n=24), linked, glucose substituted  (cytosol)
   Genes: 33959_._180_._peg_._911

152. anteisopentadecanoyl-lipoteichoic acid synthesis (n=24), unlinked, D-alanine substituted
   24 ATP + 24 D-Alanine + Anteisopentadecanoyllipoteichoic acid (n=24), linked, unsubstituted -> 24 PPi + 24 AMP + 47 H+ + Anteisopentadecanoyllipoteichoic acid (n=24), linked, D-alanine substituted  (cytosol)
   Genes: 33959_._180_._peg_._1194

153. ATP:protein-L-histidine N(pi)-phosphotransferase, EC 2.7.13.1
   ATP + Protein histidine <-> ADP + H+ + Protein N-pros-phosphohistidine  (cytosol)
   Genes: 33959_._180_._peg_._1818 or 33959_._180_._peg_._670

154. CDP-diacylglycerol synthetase (n-C18:1), EC 2.7.7.41
   CTP + 1,2-dioctadec-11-enoyl-sn-glycerol 3-phosphate <-> PPi + H+ + CDP-1,2-dioctadec-11-enoylglycerol  (cytosol)
   Genes: 33959_._180_._peg_._69

155. rxn06750, EC 2.4.99.8
   CMP-N-acetylneuraminate + GM2 <-> CMP + H+ + GD2  (cytosol)
   Genes: 33959_._180_._peg_._2056

156. CDP-diacylglycerol synthetase (n-C16:0), EC 2.7.7.41
   CTP + 1,2-dihexadecanoyl-sn-glycerol 3-phosphate <-> PPi + H+ + CDP-1,2-dihexadecanoylglycerol  (cytosol)
   Genes: 33959_._180_._peg_._69

157. PPTT, EC 2.5.1.-, 2.5.1.33
   Isopentenyldiphosphate + pendp -> PPi + H+ + all-trans-Hexaprenyl diphosphate  (cytosol)
   Genes: 33959_._180_._peg_._1731

158. trans-hexaprenyltranstransferase, EC 2.5.1.-, 2.5.1.30
   Isopentenyldiphosphate + all-trans-Hexaprenyl diphosphate -> PPi + H+ + all-trans-Heptaprenyl diphosphate  (cytosol)
   Genes: 33959_._180_._peg_._1731

159. rxn12008, EC 2.5.1.-
   Isopentenyldiphosphate + all-trans-Heptaprenyl diphosphate -> PPi + H+ + Farnesylfarnesylgeraniol  (cytosol)

160. [Protein]-L-serine epimerase, EC 5.1.1.16
   Protein serine <-> [Protein]-D-serine  (cytosol)
   Genes: 33959_._180_._peg_._1816

161. ADP:D-ribose-5-phosphate adenylyltransferase, EC 2.7.7.35
   ADP + ribose-5-phosphate <-> Phosphate + ADPribose  (cytosol)
   Genes: 33959_._180_._peg_._913

162. isopentadecanoyl-lipoteichoic acid synthesis (n=24), linked, unsubstituted, EC 2.7.8.12
   24 CDPglycerol + Diglucosyl-1,2 diisopentadecanoylglycerol <-> 24 CMP + 24 H+ + Isopentadecanoyllipoteichoic acid (n=24), linked, unsubstituted  (cytosol)
   Genes: 33959_._180_._peg_._905

163. isopentadecanoyl-lipoteichoic acid synthesis (n=24), linked, glucose substituted, EC 2.4.1.52
   24 UDP-glucose + Isopentadecanoyllipoteichoic acid (n=24), linked, unsubstituted <-> 24 UDP + Isopentadecanoyllipoteichoic acid (n=24), linked, glucose substituted  (cytosol)
   Genes: 33959_._180_._peg_._911

164. isopentadecanoyl-lipoteichoic acid synthesis (n=24), unlinked, D-alanine substituted
   24 ATP + 24 D-Alanine + Isopentadecanoyllipoteichoic acid (n=24), linked, unsubstituted -> 24 PPi + 24 AMP + 48 H+ + Isopentadecanoyllipoteichoic acid (n=24), linked, D-alanine substituted  (cytosol)
   Genes: 33959_._180_._peg_._1194

165. CMP-N-acetylneuraminate:alpha-N-acetylneuraminyl-2,3-beta-D-galactoside alpha-2,8-N-acetylneuraminyltransferase, EC 2.4.99.8
   CMP-N-acetylneuraminate + alpha-N-Acetylneuraminyl-2,3-beta-D-galactosyl-R <-> CMP + H+ + alpha-N-Acetylneuraminyl-2,8-alpha-N-acetylneuraminyl-2,3-beta-D- galactosyl-R  (cytosol)
   Genes: 33959_._180_._peg_._2056

166. Lysolecithin 2,3-acylmutase, EC 5.4.1.1
   3-Lysolecithin <-> 2-Lysolecithin  (cytosol)
   Genes: 33959_._180_._peg_._688

167. isopentadecanoyl-phosphatidate cytidylyltransferase, EC 2.7.7.41
   CTP + 1,2-diisopentadecanoyl-sn-glycerol 3-phosphate <-> PPi + H+ + CDP-1,2-diisopentadecanoylglycerol  (cytosol)
   Genes: 33959_._180_._peg_._69

168. Dihydrolipoamide:NAD+ oxidoreductase, EC 1.8.1.4
   NAD + Dihydrolipoamide <-> NADH + H+ + Lipoamide  (cytosol)
   Genes: 33959_._180_._peg_._928

169. 6-phospho-beta-D-glucosyl-(1->4)-D-glucose 6-phosphoglucohydrolase, EC 3.2.1.86
   H2O + cellobiose 6-phoshate -> D-Glucose + D-glucose-6-phosphate  (cytosol)
   Genes: (33959_._180_._peg_._1120 or 33959_._180_._peg_._1511 or 33959_._180_._peg_._1515 or 33959_._180_._peg_._1521) or (33959_._180_._peg_._1120 or 33959_._180_._peg_._1511 or 33959_._180_._peg_._1515 or 33959_._180_._peg_._1521)

170. myristoyl-lipoteichoic acid synthesis (n=24), linked, unsubstituted, EC 2.7.8.12
   24 CDPglycerol + Diglucosyl-1,2 dimyristoylglycerol <-> 24 CMP + 24 H+ + Myristoyllipoteichoic acid (n=24), linked, unsubstituted  (cytosol)
   Genes: 33959_._180_._peg_._905

171. myristoyl-lipoteichoic acid synthesis (n=24), unlinked, D-alanine substituted
   24 ATP + 24 D-Alanine + Myristoyllipoteichoic acid (n=24), linked, unsubstituted -> 24 PPi + 24 AMP + 50 H+ + Myristoyllipoteichoic acid (n=24), linked, D-alanine substituted  (cytosol)
   Genes: 33959_._180_._peg_._1194

172. myristoyl-lipoteichoic acid synthesis (n=24), linked, glucose substituted, EC 2.4.1.52
   24 UDP-glucose + Myristoyllipoteichoic acid (n=24), linked, unsubstituted <-> 24 UDP + Myristoyllipoteichoic acid (n=24), linked, glucose substituted  (cytosol)
   Genes: 33959_._180_._peg_._911

173. Undecaprenyl-diphospho-N-acetylmuramoyl-(N-acetylglucosamine)-, EC 6.3.1.2
   ATP + NH3 + Undecaprenyl-diphospho-N-acetylmuramoyl--N-acetylglucosamine-L-ala-D-glu-meso-2-6-diaminopimeloyl-D-ala-D-ala -> ADP + Phosphate + H+ + Undecaprenyl-diphospho-N-acetylmuramoyl-(N-acetylglucosamine)-L-alanyl-D-glutaminyl-meso-2,6-diaminopimeloyl-D-alanyl-D-alanine  (cytosol)
   Genes: 33959_._180_._peg_._783

174. CDP-glycerol:poly(glycerophosphate) glycerophosphotransferase, EC 2.7.8.12
   45 CDPglycerol + N-Acetyl-beta-D-mannosaminyl-1,4-N-acetyl-D- glucosaminyldiphosphoundecaprenol <-> 45 CMP + 45 H+ + Prenol-45n teichoic acid  (cytosol)
   Genes: 33959_._180_._peg_._905 and 33959_._180_._peg_._905

175. Poly(glycerol-phosphate) alpha-glucosyltransferase, EC 2.4.1.52
   45 UDP-glucose + Prenol-45n teichoic acid <-> 45 UDP + Prenol-45n teichoic acid-glucose substituted  (cytosol)
   Genes: 33959_._180_._peg_._911

176. D-alanine-poly(phosphoribitol) ligase, EC 6.1.1.13
   45 ATP + 45 D-Alanine + Prenol-45n teichoic acid -> 45 PPi + 45 AMP + 90 H+ + Prenol-45n teichoic acid-alanine substituted  (cytosol)
   Genes: 33959_._180_._peg_._1194 and 33959_._180_._peg_._1196 and 33959_._180_._peg_._1197

177. adenylate kinase (Inorganic triphosphate)
   AMP + Triphosphate <-> ADP + PPi  (cytosol)
   Genes: 33959_._180_._peg_._1656

178. rxn04133
   H2O + 5-Hydroxyisourate -> CO2 + H+ + Allantoin  (cytosol)

179. palmitoyl-lipoteichoic acid synthesis (n=24), linked, unsubstituted, EC 2.7.8.12
   24 CDPglycerol + Diglucosyl-1,2 dipalmitoylglycerol <-> 24 CMP + 24 H+ + Palmitoyllipoteichoic acid (n=24), linked, unsubstituted  (cytosol)
   Genes: 33959_._180_._peg_._905

180. palmitoyl-lipoteichoic acid synthesis (n=24), linked, glucose substituted, EC 2.4.1.52
   24 UDP-glucose + Palmitoyllipoteichoic acid (n=24), linked, unsubstituted <-> 24 UDP + Palmitoyllipoteichoic acid (n=24), linked, glucose substituted  (cytosol)
   Genes: 33959_._180_._peg_._911

181. palmitoyl-lipoteichoic acid synthesis (n=24), unlinked, D-alanine substituted
   24 ATP + 24 D-Alanine + Palmitoyllipoteichoic acid (n=24), linked, unsubstituted -> 24 PPi + 24 AMP + 48 H+ + Palmitoyllipoteichoic acid (n=24), linked, D-alanine substituted  (cytosol)
   Genes: 33959_._180_._peg_._1194

182. hydrogen peroxide reductase (thioredoxin), EC 1.11.1.-
   H2O2 + trdrd -> 2 H2O + trdox  (cytosol)
   Genes: Thioredoxin

183. CDP-diacylglycerol synthetase (n-C14:0), EC 2.7.7.41
   CTP + 1,2-ditetradecanoyl-sn-glycerol 3-phosphate <-> PPi + H+ + CDP-1,2-ditetradecanoylglycerol  (cytosol)
   Genes: 33959_._180_._peg_._69

184. 2-octaprenylphenol hydroxylase
   O2 + 2 2-Octaprenylphenol -> 2 2-Octaprenyl-6-hydroxyphenol  (cytosol)

185. Lysophospholipase L1 (2-acylglycerophosphoglycerol, n-C18:0) (periplasm), EC 3.1.1.5
   H+ + ocdca + Glycerophosphoglycerol -> H2O + 1-Acyl-sn-glycero-3-phosphoglycerol octadecanoyl  (cytosol)

186. Phospholipase A2 (phosphatidylglycerol, n-C18:0) (periplasm), EC 3.1.1.4
   H+ + ocdca + 1-Acyl-sn-glycero-3-phosphoglycerol octadecanoyl -> H2O + Phosphatidylglycerol dioctadecanoyl  (cytosol)

187. stearoyl-cardiolipin synthase
   2 Phosphatidylglycerol dioctadecanoyl -> Glycerol + Stearoylcardiolipin (B. subtilis)  (cytosol)

188. TECA4S
   H2O + 30 UDP-glucose + 30 UDP-N-acetyl-D-galactosamine -> 30 UDP + 30 H+ + 30 UMP + tcam  (cytosol)

189. Adenosine 3',5'-bisphosphate 3'-phosphohydrolase, EC 3.1.3.7
   H2O + Adenosine 3-5-bisphosphate -> Phosphate + AMP  (cytosol)

190. 2-octaprenyl-6-methoxyphenol hydroxylase
   O2 + 2-Octaprenyl-6-methoxyphenol -> H2O + 2-Octaprenyl-6-methoxy-1,4-benzoquinone  (cytosol)

191. Lysophospholipase L2 (2-acylglycerophosphoethanolamine, n-C18:0), EC 3.1.1.5
   H+ + Glycerophosphoethanolamine + ocdca -> H2O + 2-Acyl-sn-glycero-3-phosphoethanolamine (n-C18:0)  (cytosol)

192. Phospholipase A1 (phosphatidylethanolamine, n-C18:0) (periplasm), EC 3.1.1.32
   H+ + ocdca + 2-Acyl-sn-glycero-3-phosphoethanolamine (n-C18:0) -> H2O + phosphatidylethanolamine dioctadecanoyl  (cytosol)

193. S-Adenosyl-L-methionine:unsaturated-phospholipid methyltransferase (methenylating), EC 2.1.1.16
   S-Adenosyl-L-methionine + Phospholipid olefinic fatty acid <-> S-Adenosyl-homocysteine + H+ + Phospholipid methylene fatty acid  (cytosol)
   Genes: 33959_._180_._peg_._1361

194. S-adenosylmethione:2-demthylmenaquinone methyltransferase (menaquinone 7)
   S-Adenosyl-homocysteine + H+ + Menaquinone 7 -> S-Adenosyl-L-methionine + 2dmmq7  (cytosol)

195. 1,4-dihydroxy-2-naphthoate octaprenyltransferase
   NADH + CO2 + PPi + H+ + 2dmmq7 -> NAD + 1-4-Dihydroxy-2-naphthoate + all-trans-Heptaprenyl diphosphate  (cytosol)

196. 8-methyl-3-oxo-decanoyl-ACP:NADP+ oxidoreductase, EC 1.1.1.0
   NADPH + H+ + 8-methyl-3-oxo-decanoyl-ACP -> NADP + 8-methyl-3-hydroxy-decanoyl-ACP  (cytosol)

197. 8-methyl-3-hydroxy-decanoyl-ACP hydro-lyase, EC 4.2.1.0
   8-methyl-3-hydroxy-decanoyl-ACP -> H2O + 8-methyl-trans-dec-2-enoyl-ACP  (cytosol)

198. 8-methyl-trans-dec-2-enoyl-ACP:NADP+ oxidoreductase (A-specific), EC 1.3.1.0
   NADPH + H+ + 8-methyl-trans-dec-2-enoyl-ACP -> NADP + 8-methyl-decanoyl-ACP  (cytosol)

199. 8-methyl-decanoyl-ACP:malonyl-[acyl-carrier-protein] C-acyltransferase (decarboxylating), EC 2.3.1.0
   Malonyl-acyl-carrierprotein- + 8-methyl-decanoyl-ACP -> CO2 + ACP + 10-methyl-3-oxo-dodecanoyl-ACP  (cytosol)

200. 3-methylbutanoyl-CoA:[acyl-carrier-protein] transferase, EC 2.3.1.0
   Isovaleryl-CoA + ACP -> CoA + H+ + isovaleryl-ACP  (cytosol)

201. 3-methylbutanoyl-ACP:malonyl-[acyl-carrier-protein] C-acyltransferase (decarboxylating), EC 2.3.1.0
   Malonyl-acyl-carrierprotein- + isovaleryl-ACP -> CO2 + ACP + 5-methyl-3-oxo-hexanoyl-ACP  (cytosol)

202. Fatty acid biosynthesis (n-C18:0)
   8 H2O + 16 NADP + 7 CO2 + 7 ACP + Octadecanoyl-ACP -> 16 NADPH + 15 H+ + Acetoacetyl-ACP + 7 Malonyl-acyl-carrierprotein-  (cytosol)

203. 10-methyl-dodecanoyl-ACP:malonyl-[acyl-carrier-protein] C-acyltransferase (decarboxylating), EC 2.3.1.0
   Malonyl-acyl-carrierprotein- + 10-methyl-dodecanoyl-ACP -> CO2 + ACP + 12-methyl-3-oxo-tetra-decanoyl-ACP  (cytosol)

204. 2-methylbutanoyl-CoA:[acyl-carrier-protein] transferase, EC 2.3.1.0
   2-Methylbutyryl-CoA + ACP -> CoA + H+ + 2-methylbutyryl-ACP  (cytosol)

205. 4-methyl-3-oxo-hexanoyl-ACP:malonyl-[acyl-carrier-protein] C-acyltransferase (decarboxylating), EC 2.3.1.0
   Malonyl-acyl-carrierprotein- + 2-methylbutyryl-ACP -> CO2 + ACP + 4-methyl-3-oxo-hexanoyl-ACP  (cytosol)

206. 4-methyl-3-oxo-hexanoyl-ACP:NADP+ oxidoreductase, EC 1.1.1.0
   NADPH + H+ + 4-methyl-3-oxo-hexanoyl-ACP -> NADP + 4-methyl-3-hydroxy-hexanoyl-ACP  (cytosol)

207. 4-methyl-3-hydroxy-hexanoyl-ACP hydro-lyase, EC 4.2.1.0
   4-methyl-3-hydroxy-hexanoyl-ACP -> H2O + 4-methyl-trans-hex-2-enoyl-ACP  (cytosol)

208. 4-methyl-trans-hex-2-enoyl-ACP:NADP+ oxidoreductase (A-specific), EC 1.3.1.0
   NADPH + H+ + 4-methyl-trans-hex-2-enoyl-ACP -> NADP + 4-methyl-hexanoyl-ACP  (cytosol)

209. 4-methyl-hexanoyl-ACP:malonyl-[acyl-carrier-protein] C-acyltransferase (decarboxylating), EC 2.3.1.0
   Malonyl-acyl-carrierprotein- + 4-methyl-hexanoyl-ACP -> CO2 + ACP + 6-methyl-3-oxo-octanoyl-ACP  (cytosol)

210. 6-methyl-3-oxo-octanoyl-ACP:NADP+ oxidoreductase, EC 1.1.1.0
   NADPH + H+ + 6-methyl-3-oxo-octanoyl-ACP -> NADP + 6-methyl-3-hydroxy-octanoyl-ACP  (cytosol)

211. 6-methyl-3-hydroxy-octanoyl-ACP hydro-lyase, EC 4.2.1.0
   6-methyl-3-hydroxy-octanoyl-ACP -> H2O + 6-methyl-trans-oct-2-enoyl-ACP  (cytosol)

212. 6-methyl-trans-oct-2-enoyl-ACP:NADP+ oxidoreductase (A-specific), EC 1.3.1.0
   NADPH + H+ + 6-methyl-trans-oct-2-enoyl-ACP -> NADP + 6-methyl-octanoyl-ACP  (cytosol)

213. 6-methyl-octanoyl-ACP:malonyl-[acyl-carrier-protein] C-acyltransferase (decarboxylating), EC 2.3.1.0
   Malonyl-acyl-carrierprotein- + 6-methyl-octanoyl-ACP -> CO2 + ACP + 8-methyl-3-oxo-decanoyl-ACP  (cytosol)

214. 12-methyl-3-oxo-tetra-decanoyl-ACP:NADP+ oxidoreductase, EC 1.1.1.0
   NADPH + H+ + 12-methyl-3-oxo-tetra-decanoyl-ACP -> NADP + 12-methyl-3-hydroxy-tetra-decanoyl-ACP  (cytosol)

215. 12-methyl-3-hydroxy-tetra-decanoyl-ACP hydro-lyase, EC 4.2.1.0
   12-methyl-3-hydroxy-tetra-decanoyl-ACP -> H2O + 12-methyl-trans-tetra-dec-2-enoyl-ACP  (cytosol)

216. 12-methyl-trans-tetra-dec-2-enoyl-ACP:NADP+ oxidoreductase (A-specific), EC 1.3.1.0
   NADPH + H+ + 12-methyl-trans-tetra-dec-2-enoyl-ACP -> NADP + 12-methyl-tetra-decanoyl-ACP  (cytosol)

217. 12-methyl-tetra-decanoyl-ACP:malonyl-[acyl-carrier-protein] C-acyltransferase (decarboxylating), EC 2.3.1.0
   Malonyl-acyl-carrierprotein- + 12-methyl-tetra-decanoyl-ACP -> CO2 + ACP + 14-methyl-3-oxo-hexa-decanoyl-ACP  (cytosol)

218. 14-methyl-3-oxo-hexa-decanoyl-ACP:NADP+ oxidoreductase, EC 1.1.1.0
   NADPH + H+ + 14-methyl-3-oxo-hexa-decanoyl-ACP -> NADP + 14-methyl-3-hydroxy-hexa-decanoyl-ACP  (cytosol)

219. 14-methyl-3-hydroxy-hexa-decanoyl-ACP hydro-lyase, EC 4.2.1.0
   14-methyl-3-hydroxy-hexa-decanoyl-ACP -> H2O + 14-methyl-trans-hexa-dec-2-enoyl-ACP  (cytosol)

220. 14-methyl-trans-hexa-dec-2-enoyl-ACP:NADP+ oxidoreductase (A-specific), EC 1.3.1.0
   NADPH + H+ + 14-methyl-trans-hexa-dec-2-enoyl-ACP -> NADP + 14-methyl-hexa-decanoyl-ACP  (cytosol)

221. 14-methyl-hexa-decanoyl-ACP:[acyl-carrier-protein] transferase, EC 2.3.1.0
   CoA + 2 H+ + 14-methyl-hexa-decanoyl-ACP -> fa12coa + ACP  (cytosol)

222. 13-methyl-tetra-decanoyl-ACP:malonyl-[acyl-carrier-protein] C-acyltransferase (decarboxylating), EC 2.3.1.0
   Malonyl-acyl-carrierprotein- + 13-methyl-tetra-decanoyl-ACP -> CO2 + ACP + 15-methyl-3-oxo-hexa-decanoyl-ACP  (cytosol)

223. 15-methyl-3-oxo-hexa-decanoyl-ACP:NADP+ oxidoreductase, EC 1.1.1.0
   NADPH + H+ + 15-methyl-3-oxo-hexa-decanoyl-ACP -> NADP + 15-methyl-3-hydroxy-hexa-decanoyl-ACP  (cytosol)

224. 15-methyl-3-hydroxy-hexa-decanoyl-ACP hydro-lyase, EC 4.2.1.0
   15-methyl-3-hydroxy-hexa-decanoyl-ACP -> H2O + 15-methyl-trans-hexa-dec-2-enoyl-ACP  (cytosol)

225. 15-methyl-trans-hexa-dec-2-enoyl-ACP:NADP+ oxidoreductase (A-specific), EC 1.3.1.0
   NADPH + H+ + 15-methyl-trans-hexa-dec-2-enoyl-ACP -> NADP + 15-methyl-hexa-decanoyl-ACP  (cytosol)

226. 15-methyl-hexa-decanoyl-ACP:[acyl-carrier-protein] transferase, EC 2.3.1.0
   CoA + 2 H+ + 15-methyl-hexa-decanoyl-ACP -> fa11coa + ACP  (cytosol)

227. 5-methyl-hexanoyl-ACP:malonyl-[acyl-carrier-protein] C-acyltransferase (decarboxylating), EC 2.3.1.0
   Malonyl-acyl-carrierprotein- + 5-methyl-hexanoyl-ACP -> CO2 + ACP + 7-methyl-3-oxo-octanoyl-ACP  (cytosol)

228. 7-methyl-3-oxo-octanoyl-ACP:NADP+ oxidoreductase, EC 1.1.1.0
   NADPH + H+ + 7-methyl-3-oxo-octanoyl-ACP -> NADP + 7-methyl-3-hydroxy-octanoyl-ACP  (cytosol)

229. 7-methyl-3-hydroxy-octanoyl-ACP hydro-lyase, EC 4.2.1.0
   7-methyl-3-hydroxy-octanoyl-ACP -> H2O + 7-methyl-trans-oct-2-enoyl-ACP  (cytosol)

230. 7-methyl-trans-oct-2-enoyl-ACP:NADP+ oxidoreductase (A-specific), EC 1.3.1.0
   NADPH + H+ + 7-methyl-trans-oct-2-enoyl-ACP -> NADP + 7-methyl-octanoyl-ACP  (cytosol)

231. 7-methyl-octanoyl-ACP:malonyl-[acyl-carrier-protein] C-acyltransferase (decarboxylating), EC 2.3.1.0
   Malonyl-acyl-carrierprotein- + 7-methyl-octanoyl-ACP -> CO2 + ACP + 9-methyl-3-oxo-decanoyl-ACP  (cytosol)

232. 9-methyl-3-oxo-decanoyl-ACP:NADP+ oxidoreductase, EC 1.1.1.0
   NADPH + H+ + 9-methyl-3-oxo-decanoyl-ACP -> NADP + 9-methyl-3-hydroxy-decanoyl-ACP  (cytosol)

233. 9-methyl-3-hydroxy-decanoyl-ACP hydro-lyase, EC 4.2.1.0
   9-methyl-3-hydroxy-decanoyl-ACP -> H2O + 9-methyl-trans-dec-2-enoyl-ACP  (cytosol)

234. 9-methyl-trans-dec-2-enoyl-ACP:NADP+ oxidoreductase (A-specific), EC 1.3.1.0
   NADPH + H+ + 9-methyl-trans-dec-2-enoyl-ACP -> NADP + 9-methyl-decanoyl-ACP  (cytosol)

235. 9-methyl-decanoyl-ACP:malonyl-[acyl-carrier-protein] C-acyltransferase (decarboxylating), EC 2.3.1.0
   Malonyl-acyl-carrierprotein- + 9-methyl-decanoyl-ACP -> CO2 + ACP + 11-methyl-3-oxo-dodecanoyl-ACP  (cytosol)

236. 11-methyl-3-oxo-dodecanoyl-ACP:NADP+ oxidoreductase, EC 1.1.1.0
   NADPH + H+ + 11-methyl-3-oxo-dodecanoyl-ACP -> NADP + 11-methyl-3-hydroxy-dodecanoyl-ACP  (cytosol)

237. 11-methyl-3-hydroxy-dodecanoyl-ACP hydro-lyase, EC 4.2.1.0
   11-methyl-3-hydroxy-dodecanoyl-ACP -> H2O + 11-methyl-trans-dodec-2-enoyl-ACP  (cytosol)

238. 11-methyl-trans-dodec-2-enoyl-ACP:NADP+ oxidoreductase (A-specific), EC 1.3.1.0
   NADPH + H+ + 11-methyl-trans-dodec-2-enoyl-ACP -> NADP + 11-methyl-dodecanoyl-ACP  (cytosol)

239. 11-methyl-dodecanoyl-ACP:malonyl-[acyl-carrier-protein] C-acyltransferase (decarboxylating), EC 2.3.1.0
   Malonyl-acyl-carrierprotein- + 11-methyl-dodecanoyl-ACP -> CO2 + ACP + 13-methyl-3-oxo-tetra-decanoyl-ACP  (cytosol)

240. 13-methyl-3-oxo-tetra-decanoyl-ACP:NADP+ oxidoreductase, EC 1.1.1.0
   NADPH + H+ + 13-methyl-3-oxo-tetra-decanoyl-ACP -> NADP + 13-methyl-3-hydroxy-tetra-decanoyl-ACP  (cytosol)

241. 13-methyl-3-hydroxy-tetra-decanoyl-ACP hydro-lyase, EC 4.2.1.0
   13-methyl-3-hydroxy-tetra-decanoyl-ACP -> H2O + 13-methyl-trans-tetra-dec-2-enoyl-ACP  (cytosol)

242. 13-methyl-trans-tetra-dec-2-enoyl-ACP:NADP+ oxidoreductase (A-specific), EC 1.3.1.0
   NADPH + H+ + 13-methyl-trans-tetra-dec-2-enoyl-ACP -> NADP + 13-methyl-tetra-decanoyl-ACP  (cytosol)

243. 5-methyl-3-oxo-hexanoyl-ACP:NADP+ oxidoreductase, EC 1.1.1.0
   NADPH + H+ + 5-methyl-3-oxo-hexanoyl-ACP -> NADP + 5-methyl-3-hydroxy-hexanoyl-ACP  (cytosol)

244. 5-methyl-3-hydroxy-hexanoyl-ACP hydro-lyase, EC 4.2.1.0
   5-methyl-3-hydroxy-hexanoyl-ACP -> H2O + 5-methyl-trans-hex-2-enoyl-ACP  (cytosol)

245. 5-methyl-trans-hex-2-enoyl-ACP:NADP+ oxidoreductase (A-specific), EC 1.3.1.0
   NADPH + H+ + 5-methyl-trans-hex-2-enoyl-ACP -> NADP + 5-methyl-hexanoyl-ACP  (cytosol)

246. 10-methyl-3-oxo-dodecanoyl-ACP:NADP+ oxidoreductase, EC 1.1.1.0
   NADPH + H+ + 10-methyl-3-oxo-dodecanoyl-ACP -> NADP + 10-methyl-3-hydroxy-dodecanoyl-ACP  (cytosol)

247. 10-methyl-3-hydroxy-dodecanoyl-ACP hydro-lyase, EC 4.2.1.0
   10-methyl-3-hydroxy-dodecanoyl-ACP -> H2O + 10-methyl-trans-dodec-2-enoyl-ACP  (cytosol)

248. 10-methyl-trans-dodec-2-enoyl-ACP:NADP+ oxidoreductase (A-specific), EC 1.3.1.0
   NADPH + H+ + 10-methyl-trans-dodec-2-enoyl-ACP -> NADP + 10-methyl-dodecanoyl-ACP  (cytosol)